# Nucleotide metabolism - Rathayibacter toxicus 70137
KEGG pathway rtx01232
Organism: Rathayibacter toxicus 70137 (Prokaryotes > Bacteria > Actinomycetota > Rathayibacter)
The steps and any description are KEGG's general ones. This genome's genes are matched to them by orthology.
Class: Pathway map

Deoxyribonucleotide biosynthesis, ADP/GDP/CDP/UDP => dATP/dGTP/dCTP/dUTP (module M00053, complete in this genome):
1) ADP => dADP. dADP + Thioredoxin disulfide + H2O <=> Thioredoxin + ADP (R02017, EC 1.17.4.1). Catalysed by ribonucleoside-diphosphate reductase alpha chain: TI83_09575; ribonucleoside-diphosphate reductase beta chain: TI83_09570.
2) dADP <=> dATP. ATP + dADP <=> ADP + dATP (R01137, EC 2.7.4.6). Catalysed by nucleoside-diphosphate kinase: TI83_06095.
3) New starting compound: GDP => dGDP. dGDP + Thioredoxin disulfide + H2O <=> GDP + Thioredoxin (R02019, EC 1.17.4.1). Catalysed by ribonucleoside-diphosphate reductase alpha chain: TI83_09575; ribonucleoside-diphosphate reductase beta chain: TI83_09570.
4) dGDP <=> dGTP. ATP + dGDP <=> ADP + dGTP (R01857, EC 2.7.4.6). Catalysed by nucleoside-diphosphate kinase: TI83_06095.
5) New starting compound: CDP => dCDP. dCDP + Thioredoxin disulfide + H2O <=> Thioredoxin + CDP (R02024, EC 1.17.4.1). Catalysed by ribonucleoside-diphosphate reductase alpha chain: TI83_09575; ribonucleoside-diphosphate reductase beta chain: TI83_09570.
6) dCDP <=> dCTP. ATP + dCDP <=> ADP + dCTP (R02326, EC 2.7.4.6). Catalysed by nucleoside-diphosphate kinase: TI83_06095.
7) New starting compound: UDP <=> dUDP. dUDP + Thioredoxin disulfide + H2O <=> Thioredoxin + UDP (R02018, EC 1.17.4.1). Catalysed by ribonucleoside-diphosphate reductase alpha chain: TI83_09575; ribonucleoside-diphosphate reductase beta chain: TI83_09570.
8) dUDP <=> dUTP. ATP + dUDP <=> ADP + dUTP (R02331, EC 2.7.4.6). Catalysed by nucleoside-diphosphate kinase: TI83_06095.

Guanine ribonucleotide biosynthesis, IMP => GDP,GTP (module M00050, complete in this genome):
1) IMP => Xanthosine 5'-phosphate. IMP + NAD+ + H2O <=> Xanthosine 5'-phosphate + NADH + H+ (R01130, EC 1.1.1.205). Catalysed by IMP dehydrogenase: TI83_02995, TI83_03000.
2) Xanthosine 5'-phosphate => GMP. ATP + Xanthosine 5'-phosphate + Ammonia <=> AMP + Diphosphate + GMP (R01230, EC 6.3.5.2). Catalysed by GMP synthase (glutamine-hydrolysing): guaA (TI83_03020). Alternatively: ATP + Xanthosine 5'-phosphate + L-Glutamine + H2O <=> AMP + Diphosphate + GMP + L-Glutamate (R01231, EC 6.3.5.2). Catalysed by GMP synthase (glutamine-hydrolysing): guaA.
3) GMP <=> GDP. ATP + GMP <=> ADP + GDP (R00332, EC 2.7.4.8). Catalysed by guanylate kinase: TI83_07050.
4) GDP <=> GTP. ATP + GDP <=> ADP + GTP (R00330, EC 2.7.4.6). Catalysed by nucleoside-diphosphate kinase: TI83_06095.

Pyrimidine ribonucleotide biosynthesis, UMP => UDP/UTP,CDP/CTP (module M00052, complete in this genome):
1) UMP <=> UDP. ATP + UMP <=> ADP + UDP (R00158, EC 2.7.4.22). Catalysed by uridylate kinase: pyrH (TI83_05695).
2) UDP <=> UTP. ATP + UDP <=> ADP + UTP (R00156, EC 2.7.4.6). Catalysed by nucleoside-diphosphate kinase: TI83_06095.
3) UTP => CTP. ATP + UTP + Ammonia <=> ADP + Orthophosphate + CTP (R00571, EC 6.3.4.2). Catalysed by CTP synthase: TI83_04680. Alternatively: ATP + UTP + L-Glutamine + H2O <=> ADP + Orthophosphate + CTP + L-Glutamate (R00573, EC 6.3.4.2). Catalysed by CTP synthase: TI83_04680.
4) CTP <=> CDP. ATP + CDP <=> ADP + CTP (R00570, EC 2.7.4.6). Catalysed by nucleoside-diphosphate kinase: TI83_06095.

Adenine ribonucleotide biosynthesis, IMP => ADP,ATP (module M00049, complete in this genome):
1) IMP => N6-(1,2-Dicarboxyethyl)-AMP. GTP + IMP + L-Aspartate <=> GDP + Orthophosphate + N6-(1,2-Dicarboxyethyl)-AMP (R01135, EC 6.3.4.4). Catalysed by adenylosuccinate synthase: TI83_00345.
2) N6-(1,2-Dicarboxyethyl)-AMP => AMP. N6-(1,2-Dicarboxyethyl)-AMP <=> Fumarate + AMP (R01083, EC 4.3.2.2). Catalysed by adenylosuccinate lyase: TI83_01565.
3) AMP <=> ADP. ATP + AMP <=> 2 ADP (R00127, EC 2.7.4.3). Catalysed by adenylate kinase: TI83_06910.
4) ADP <=> ATP. ATP + NDP <=> ADP + Nucleoside triphosphate (R00331, EC 2.7.4.6). Catalysed by nucleoside-diphosphate kinase: TI83_06095.

Pyrimidine deoxyribonucleotide biosynthesis, UDP => dTTP (module M00938, partly present):
1) UDP <=> dUDP. Reaction R02018 (TI83_09575, TI83_09570), as in step 7 of module M00053.
2) dUDP <=> dUTP. Reaction R02331 (TI83_06095), as in step 8 of module M00053.
3) dUTP => dUMP. Reaction R02100. No gene is listed for this step.
4) dUMP => dTMP. 5,10-Methylenetetrahydrofolate + dUMP + NADPH + H+ <=> Tetrahydrofolate + dTMP + NADP+ (R06613, EC 2.1.1.148). Catalysed by thymidylate synthase (FAD): TI83_04445.
5) dTMP => dTDP. ATP + dTMP <=> ADP + dTDP (R02094, EC 2.7.4.9). Catalysed by dTMP kinase: TI83_09335.
6) dTDP <=> dTTP. ATP + dTDP <=> ADP + dTTP (R02093, EC 2.7.4.6). Catalysed by nucleoside-diphosphate kinase: TI83_06095.

Adenine ribonucleotide degradation, AMP => Urate (module M00958, partly present):
1) AMP => IMP. Reaction R00181. No gene is listed for this step.
2) IMP => Inosine. IMP + H2O <=> Inosine + Orthophosphate (R01126, EC 3.1.3.5). Catalysed by 5'-nucleotidase: TI83_00115; 5'-nucleotidase: TI83_00415.
3) From the substrate of step 1: AMP => Adenosine. AMP + H2O <=> Adenosine + Orthophosphate (R00183, EC 3.1.3.5). Catalysed by 5'-nucleotidase: TI83_00115; 5'-nucleotidase: TI83_00415.
4) Adenosine => Inosine. Adenosine + H2O <=> Inosine + Ammonia (R01560, EC 3.5.4.4). Catalysed by adenosine deaminase: TI83_08975.
5) Inosine <=> Hypoxanthine. Inosine + Orthophosphate <=> Hypoxanthine + alpha-D-Ribose 1-phosphate (R01863, EC 2.4.2.1). Catalysed by purine-nucleoside phosphorylase: TI83_08955.
6) Hypoxanthine => Xanthine. Reaction R01768 or R01769. No gene is listed for this step.
7) Xanthine => Urate. Reaction R02103 or R02107. No gene is listed for this step.

Guanine ribonucleotide degradation, GMP => Urate (module M00959, partly present):
1) GMP => Guanosine. GMP + H2O <=> Guanosine + Orthophosphate (R01227, EC 3.1.3.5). Catalysed by 5'-nucleotidase: TI83_00115; 5'-nucleotidase: TI83_00415.
2) Guanosine <=> Guanine. Guanosine + Orthophosphate <=> Guanine + alpha-D-Ribose 1-phosphate (R02147, EC 2.4.2.1). Catalysed by purine-nucleoside phosphorylase: TI83_08955.
3) Guanine => Xanthine. Reaction R01676. No gene is listed for this step.
4) Xanthine => Urate. Reaction R02103 or R02107. No gene is listed for this step.

Further reactions:
* Adenine <=> AMP. AMP + Diphosphate <=> Adenine + 5-Phospho-alpha-D-ribose 1-diphosphate (R00190, EC 2.4.2.7). Catalysed by adenine phosphoribosyltransferase: TI83_03740, TI83_10270.
* Hypoxanthine => IMP. IMP + Diphosphate <=> Hypoxanthine + 5-Phospho-alpha-D-ribose 1-diphosphate (R01132, EC 2.4.2.8). Catalysed by hypoxanthine phosphoribosyltransferase: TI83_10435.
* dGTP => Deoxyguanosine. dGTP + H2O <=> Deoxyguanosine + Triphosphate (R01856, EC 3.1.5.1). Catalysed by dGTPase: TI83_05270.
* dGMP => Deoxyguanosine. dGMP + H2O <=> Deoxyguanosine + Orthophosphate (R01968, EC 3.1.3.5). Catalysed by 5'-nucleotidase: TI83_00115; 5'-nucleotidase: TI83_00415.
* Deoxyguanosine <=> Guanine. Deoxyguanosine + Orthophosphate <=> Guanine + 2-Deoxy-D-ribose 1-phosphate (R01969, EC 2.4.2.1). Catalysed by purine-nucleoside phosphorylase: TI83_08955.
* Guanine => GMP. GMP + Diphosphate <=> Guanine + 5-Phospho-alpha-D-ribose 1-diphosphate (R01229, EC 2.4.2.8). Catalysed by hypoxanthine phosphoribosyltransferase: TI83_10435.
* dGMP <=> dGDP. ATP + dGMP <=> ADP + dGDP (R02090, EC 2.7.4.8). Catalysed by guanylate kinase: TI83_07050.
* Uracil => UMP. UMP + Diphosphate <=> Uracil + 5-Phospho-alpha-D-ribose 1-diphosphate (R00966, EC 2.4.2.9). Catalysed by uracil phosphoribosyltransferase: TI83_10070; pyrimidine operon attenuation protein / uracil phosphoribosyltransferase: TI83_07085.
* UMP => Uridine. UMP + H2O <=> Uridine + Orthophosphate (R00963, EC 3.1.3.5). Catalysed by 5'-nucleotidase: TI83_00115; 5'-nucleotidase: TI83_00415.
* CMP => Cytidine. CMP + H2O <=> Cytidine + Orthophosphate (R00511, EC 3.1.3.5). Catalysed by 5'-nucleotidase: TI83_00115; 5'-nucleotidase: TI83_00415.
* CMP <=> CDP. ATP + CMP <=> ADP + CDP (R00512, EC 2.7.4.25). Catalysed by CMP/dCMP kinase: TI83_04720.
* Cytidine => Uridine. Cytidine + H2O <=> Uridine + Ammonia (R01878, EC 3.5.4.5). Catalysed by cytidine deaminase: TI83_08985.
* dUMP => dUDP. ATP + dUMP <=> ADP + dUDP (R02098, EC 2.7.4.9). Catalysed by dTMP kinase: TI83_09335.
* dUMP => Deoxyuridine. dUMP + H2O <=> Deoxyuridine + Orthophosphate (R02102, EC 3.1.3.5). Catalysed by 5'-nucleotidase: TI83_00115; 5'-nucleotidase: TI83_00415.
* dCMP => Deoxycytidine. dCMP + H2O <=> Deoxycytidine + Orthophosphate (R01664, EC 3.1.3.5). Catalysed by 5'-nucleotidase: TI83_00115; 5'-nucleotidase: TI83_00415.
* dCMP <=> dCDP. ATP + dCMP <=> ADP + dCDP (R01665, EC 2.7.4.25). Catalysed by CMP/dCMP kinase: TI83_04720.
* Deoxycytidine => Deoxyuridine. Deoxycytidine + H2O <=> Deoxyuridine + Ammonia (R02485, EC 3.5.4.5). Catalysed by cytidine deaminase: TI83_08985.
* dCTP => dUTP. dCTP + H2O <=> dUTP + Ammonia (R02325, EC 3.5.4.13). Catalysed by dCTP deaminase: TI83_01885.
* dTMP => Thymidine. dTMP + H2O <=> Thymidine + Orthophosphate (R01569, EC 3.1.3.5). Catalysed by 5'-nucleotidase: TI83_00115; 5'-nucleotidase: TI83_00415.
* Thymidine <=> Thymine. Thymidine + Orthophosphate <=> Thymine + 2-Deoxy-D-ribose 1-phosphate (R01570, EC 2.4.2.4). Catalysed by thymidine phosphorylase: TI83_08980.
* dTTP => dTMP. dTTP + H2O <=> dTMP + Diphosphate (R11323, EC 3.6.1.-). Catalysed by nucleoside triphosphate pyrophosphatase: TI83_08930.
* Adenosine <=> Adenine. Adenosine + Orthophosphate <=> Adenine + alpha-D-Ribose 1-phosphate (R01561, EC 2.4.2.1). Catalysed by purine-nucleoside phosphorylase: TI83_08955.
* Xanthine => Xanthosine 5'-phosphate. Xanthosine 5'-phosphate + Diphosphate <=> Xanthine + 5-Phospho-alpha-D-ribose 1-diphosphate (R02142, EC 2.4.2.8). Catalysed by hypoxanthine phosphoribosyltransferase: TI83_10435.
* Xanthosine 5'-phosphate => Xanthosine. Xanthosine 5'-phosphate + H2O <=> Xanthosine + Orthophosphate (R02719, EC 3.1.3.5). Catalysed by 5'-nucleotidase: TI83_00115; 5'-nucleotidase: TI83_00415.
* Xanthosine <=> Xanthine. Xanthosine + Orthophosphate <=> Xanthine + alpha-D-Ribose 1-phosphate (R02297, EC 2.4.2.1). Catalysed by purine-nucleoside phosphorylase: TI83_08955.
* UTP => UMP. UTP + H2O <=> UMP + Diphosphate (R00662, EC 3.6.1.-). Catalysed by nucleoside triphosphate pyrophosphatase: TI83_08930.
* CTP => CMP. CTP + H2O <=> CMP + Diphosphate (R00515, EC 3.6.1.-). Catalysed by nucleoside triphosphate pyrophosphatase: TI83_08930.
* XTP => Xanthosine 5'-phosphate. XTP + H2O <=> Xanthosine 5'-phosphate + Diphosphate (R02720, EC 3.6.1.66). Catalysed by XTP/dITP diphosphohydrolase: TI83_04005.
* dIDP <=> dITP. ATP + dIDP <=> ADP + dITP (R03530, EC 2.7.4.6). Catalysed by nucleoside-diphosphate kinase: TI83_06095.
* dITP => 2'-Deoxyinosine 5'-phosphate. dITP + H2O <=> 2'-Deoxyinosine 5'-phosphate + Diphosphate (R03531, EC 3.6.1.66). Catalysed by XTP/dITP diphosphohydrolase: TI83_04005.
* 2'-Deoxyinosine 5'-phosphate => Deoxyinosine. 2'-Deoxyinosine 5'-phosphate + H2O <=> Deoxyinosine + Orthophosphate (R12958, EC 3.1.3.5). Catalysed by 5'-nucleotidase: TI83_00115; 5'-nucleotidase: TI83_00415.
* Deoxyinosine <=> Hypoxanthine. Deoxyinosine + Orthophosphate <=> Hypoxanthine + 2-Deoxy-D-ribose 1-phosphate (R02748, EC 2.4.2.1). Catalysed by purine-nucleoside phosphorylase: TI83_08955.
* IDP <=> ITP. ATP + IDP <=> ADP + ITP (R00722, EC 2.7.4.6). Catalysed by nucleoside-diphosphate kinase: TI83_06095.
* dAMP <=> dADP. ATP + dAMP <=> ADP + dADP (R01547, EC 2.7.4.3). Catalysed by adenylate kinase: TI83_06910.
* dAMP => Deoxyadenosine. dAMP + H2O <=> Deoxyadenosine + Orthophosphate (R02088, EC 3.1.3.5). Catalysed by 5'-nucleotidase: TI83_00115; 5'-nucleotidase: TI83_00415.
* Deoxyadenosine => Deoxyinosine. Deoxyadenosine + H2O <=> Deoxyinosine + Ammonia (R02556, EC 3.5.4.4). Catalysed by adenosine deaminase: TI83_08975.
* Deoxyadenosine <=> Adenine. Deoxyadenosine + Orthophosphate <=> Adenine + 2-Deoxy-D-ribose 1-phosphate (R02557, EC 2.4.2.1). Catalysed by purine-nucleoside phosphorylase: TI83_08955.

Modules complete in this genome:
* Adenine ribonucleotide biosynthesis, IMP => ADP,ATP (M00049)
* Guanine ribonucleotide biosynthesis, IMP => GDP,GTP (M00050)
* Pyrimidine ribonucleotide biosynthesis, UMP => UDP/UTP,CDP/CTP (M00052)
* Deoxyribonucleotide biosynthesis, ADP/GDP/CDP/UDP => dATP/dGTP/dCTP/dUTP (M00053)
